AGORA2 Salmonella enterica subsp houtenae serovar 16 z4 z32 str RKS3027: Pyruvate metabolism
Organism: Salmonella enterica subsp houtenae serovar 16 z4 z32 str RKS3027
25 reactions and 33 genes.

1. aldehyde dehydrogenase (aminoacetaldehyde, nad[c]), EC 1.2.1.3
   Aminoacetaldehyde + H2O + NAD+ ⇌ Glycine + 2 H+ + NADH  (cytosol)
   Genes: D088_RS1000000985500
   MetaNetX MNXR27865

2. 2-Oxogluterate synthase, EC 1.2.4.2, 1.8.1.4, 2.3.1.61
   CO2 + NADH + Succinyl-CoA → 2-Oxoglutarate + CoA + NAD+  (cytosol)
   Genes: D088_RS1000000975185 or D088_RS1000000975190
   MetaNetX MNXR595

3. alcohol dehydrogenase (glycerol), EC 1.1.1.1
   D-Glyceraldehyde + H+ + NADH ⇌ Glycerol + NAD+  (cytosol)
   Genes: D088_RS1000000978750 or D088_RS1000000991075 or D088_RS1000000987845 or D088_RS1000000979525
   MetaNetX MNXR68334

4. Lactaldehyde Dehydrogenase, EC 1.2.1.22
   H2O + (S)-lactaldehyde + NAD+ → 2 H+ + L-lactate + NADH  (cytosol)
   Genes: D088_RS1000000987855 or D088_RS1000000989315
   Rhea 14280; KEGG R01446; MetaNetX MNXR101018

5. L-Lactate dehydrogenase, irreversible
   2 Ferricytochrome c + L-lactate → 2 Ferrocytochrome C + 2 H+ + Pyruvate  (cytosol)
   Genes: D088_RS1000000987790

6. D-Lactate Dehydrogenase, EC 1.1.1.28
   D-lactate + NAD+ ⇌ H+ + NADH + Pyruvate  (cytosol)
   Genes: D088_RS1000000981540 or D088_RS1000000979140
   Rhea 16372; KEGG R00704; MetaNetX MNXR101037

7. pyruvate formate lyase, EC 2.3.1.54
   CoA + Pyruvate → Acetyl-CoA + Formate  (cytosol)
   Genes: (D088_RS1000000975655 or D088_RS1000000985925 or D088_RS1000000976130) or (D088_RS1000000976120 or D088_RS1000000975660)
   MetaNetX MNXR4175

8. acetaldehyde dehydrogenase (acetylating), EC 1.2.1.10
   Acetaldehyde + CoA + NAD+ ⇌ Acetyl-CoA + H+ + NADH  (cytosol)
   Genes: D088_RS1000000979525 or D088_RS1000000982805
   MetaNetX MNXR353

9. Acetyl-CoA:carbon-dioxide ligase (ADP-forming), EC 6.4.1.2
   Acetyl-CoA + Carboxybiotin-carboxyl-carrier protein → Holocarboxylase (biotin covalent bound to Lys residue of apoC) + Malonyl-CoA  (cytosol)
   Genes: D088_RS1000000973445 and D088_RS1000000982175
   MetaNetX MNXR48676

10. Pyruvate-flavodoxin oxidoreductase (EC 1.2.7.-), EC 1.2.7.1
   Acetyl-CoA + CO2 + Reduced ferredoxin ⇌ CoA + Oxidized ferredoxin + H+ + Pyruvate  (cytosol)
   Genes: D088_RS1000000979155
   MetaNetX MNXR84837

11. pyruvate oxidase, EC 1.2.2.2
   H2O + Pyruvate + Ubiquinone-8 → Acetate + CO2 + Ubiquinol-8  (cytosol)
   Genes: D088_RS1000000975970
   MetaNetX MNXR55841

12. acetate kinase, EC 2.7.2.1
   Acetate + ATP ⇌ Acetyl phosphate + ADP  (cytosol)
   Genes: D088_RS1000000982320 or D088_RS1000000985920
   MetaNetX MNXR390

13. acylphosphatase (2), EC 3.6.1.7
   Acetyl phosphate + H2O → Acetate + H+ + phosphate  (cytosol)
   Genes: D088_RS1000000976380
   MetaNetX MNXR461

14. phosphotransacetylase, EC 2.3.1.8
   Acetyl-CoA + phosphate ⇌ Acetyl phosphate + CoA  (cytosol)
   Genes: D088_RS1000000982315
   MetaNetX MNXR4502

15. pyruvate decarboxylase, EC 4.1.1.1
   H+ + Pyruvate → Acetaldehyde + CO2  (cytosol)
   Genes: D088_RS1000000981970
   MetaNetX MNXR4550

16. L-Lactate dehydrogenase (ubiquinone), EC 1.1.2.3
   L-lactate + Ubiquinone-8 → Pyruvate + Ubiquinol-8  (cytosol)
   Genes: D088_RS1000000987790
   MetaNetX MNXR55668

17. L-Lactate dehydrogenase (menaquinone), EC 1.1.2.3
   L-lactate + Menaquinone 8 → Menaquinol 8 + Pyruvate  (cytosol)
   Genes: D088_RS1000000987790
   MetaNetX MNXR69304

18. Malic Enzyme (NADP), EC 1.1.1.40
   L-malate + NADP+ → CO2 + NADPH + Pyruvate  (cytosol)
   Genes: D088_RS1000000982855
   Rhea 18256; KEGG R00216; MetaNetX MNXR101443

19. phosphoenolpyruvate carboxylase, reversible, EC 4.1.1.31
   H+ + Oxaloacetate + phosphate ⇌ CO2 + H2O + Phosphoenolpyruvate  (cytosol)
   Genes: D088_RS1000000989605
   MetaNetX MNXR4381

20. Dihydroxyacetone phosphotransferase, EC 2.7.1.121
   glycerone + Phosphoenolpyruvate → Dihydroxyacetone phosphate + Pyruvate  (cytosol)
   Genes: D088_RS1000000988655
   MetaNetX MNXR1539

21. Methylglyoxal Synthase, EC 4.2.3.3
   Dihydroxyacetone phosphate → methylglyoxal + phosphate  (cytosol)
   Genes: D088_RS1000000976355
   Rhea 17940; KEGG R01016; MetaNetX MNXR101551

22. Lactoylglutathione Lyase, EC 4.4.1.5
   Reduced glutathione + methylglyoxal → (R)-S-lactoylglutathionate(1-)  (cytosol)
   Genes: D088_RS1000000977895
   Rhea 19072; KEGG R02530; MetaNetX MNXR100355

23. Hydroxyacylglutathione Hydrolase, EC 3.1.2.6
   H2O + (R)-S-lactoylglutathionate(1-) → Reduced glutathione + H+ + D-lactate  (cytosol)
   Genes: D088_RS1000000973480
   Rhea 25248; KEGG R01736; MetaNetX MNXR100353

24. D-Lactate dehydrogenase irreversible, EC 1.1.2.4, 1.1.2.5
   2 Ferricytochrome c + D-lactate → 2 Ferrocytochrome C + 2 H+ + Pyruvate  (cytosol)
   Genes: D088_RS1000000979140 or D088_RS1000000981540
   MetaNetX MNXR68632

25. D-lactate dehydrogenase, EC 1.1.2.4
   D-lactate + Ubiquinone-8 → Pyruvate + Ubiquinol-8  (cytosol)
   Genes: D088_RS1000000981540 or D088_RS1000000979140
   MetaNetX MNXR69308